Pathway: Biosynthesis of nucleotide sugars - Campylobacter jejuni subsp. jejuni M1
KEGG pathway cjm01250
Organism: Campylobacter jejuni subsp. jejuni M1 (Prokaryotes > Bacteria > Campylobacterota > Campylobacter)
The steps and any description are KEGG's general ones. This genome's genes are matched to them by orthology.
Class: Pathway map

[UDP-MurNAc biosynthesis, Fru-6P => UDP-MurNAc (module M00995, complete in this genome)]
Step 1: D-Fructose 6-phosphate => D-Glucosamine 6-phosphate. L-Glutamine + D-Fructose 6-phosphate <=> L-Glutamate + D-Glucosamine 6-phosphate (R00768, EC 2.6.1.16). Catalysed by glutamine---fructose-6-phosphate transaminase (isomerizing): glmS (CJM1_1326).
Step 2: D-Glucosamine 6-phosphate => alpha-D-Glucosamine 1-phosphate. alpha-D-Glucosamine 1-phosphate <=> D-Glucosamine 6-phosphate (R02060, EC 5.4.2.10). Catalysed by phosphoglucosamine mutase: glmM (CJM1_0338).
Step 3: alpha-D-Glucosamine 1-phosphate => N-Acetyl-alpha-D-glucosamine 1-phosphate. Acetyl-CoA + alpha-D-Glucosamine 1-phosphate <=> CoA + N-Acetyl-alpha-D-glucosamine 1-phosphate (R05332, EC 2.3.1.157). Catalysed by bifunctional UDP-N-acetylglucosamine pyrophosphorylase / glucosamine-1-phosphate N-acetyltransferase: glmU (CJM1_0794).
Step 4: N-Acetyl-alpha-D-glucosamine 1-phosphate => UDP-N-acetyl-alpha-D-glucosamine. UTP + N-Acetyl-alpha-D-glucosamine 1-phosphate <=> Diphosphate + UDP-N-acetyl-alpha-D-glucosamine (R00416, EC 2.7.7.23). Catalysed by bifunctional UDP-N-acetylglucosamine pyrophosphorylase / glucosamine-1-phosphate N-acetyltransferase: glmU.
Step 5: UDP-N-acetyl-alpha-D-glucosamine => UDP-N-acetyl-3-(1-carboxyvinyl)-D-glucosamine. Phosphoenolpyruvate + UDP-N-acetyl-alpha-D-glucosamine <=> UDP-N-acetyl-3-(1-carboxyvinyl)-D-glucosamine + Orthophosphate (R00660, EC 2.5.1.7). Catalysed by UDP-N-acetylglucosamine 1-carboxyvinyltransferase: murA (CJM1_0830).
Step 6: UDP-N-acetyl-3-(1-carboxyvinyl)-D-glucosamine => UDP-N-acetylmuramate. UDP-N-acetylmuramate + NAD+ <=> UDP-N-acetyl-3-(1-carboxyvinyl)-D-glucosamine + NADH + H+ (R03191, EC 1.3.1.98). Catalysed by UDP-N-acetylmuramate dehydrogenase: murB (CJM1_1622). Alternatively: UDP-N-acetylmuramate + NADP+ <=> UDP-N-acetyl-3-(1-carboxyvinyl)-D-glucosamine + NADPH + H+ (R03192, EC 1.3.1.98). Catalysed by UDP-N-acetylmuramate dehydrogenase: murB.

[CMP-Pse5Ac7Ac biosynthesis, UDP-GlcNAc => CMP-Pse5Ac7Ac (module M01007, complete in this genome)]
Step 1: UDP-N-acetyl-alpha-D-glucosamine => UDP-2-acetamido-2,6-dideoxy-beta-L-arabino-hexos-4-ulose. UDP-N-acetyl-alpha-D-glucosamine <=> UDP-2-acetamido-2,6-dideoxy-beta-L-arabino-hexos-4-ulose + H2O (R09697, EC 4.2.1.115). Catalysed by UDP-N-acetylglucosamine 4,6-dehydratase: flmA (CJM1_1275).
Step 2: UDP-2-acetamido-2,6-dideoxy-beta-L-arabino-hexos-4-ulose => UDP-4-amino-4,6-dideoxy-N-acetyl-beta-L-altrosamine. UDP-4-amino-4,6-dideoxy-N-acetyl-beta-L-altrosamine + 2-Oxoglutarate <=> UDP-2-acetamido-2,6-dideoxy-beta-L-arabino-hexos-4-ulose + L-Glutamate (R09825, EC 2.6.1.92). Catalysed by UDP-4-amino-4,6-dideoxy-L-N-acetyl-beta-L-altrosamine transaminase: pseC (CJM1_1276).
Step 3: UDP-4-amino-4,6-dideoxy-N-acetyl-beta-L-altrosamine => UDP-2,4-bis(acetamido)-2,4,6-trideoxy-beta-L-altropyranose. UDP-4-amino-4,6-dideoxy-N-acetyl-beta-L-altrosamine + Acetyl-CoA <=> UDP-2,4-bis(acetamido)-2,4,6-trideoxy-beta-L-altropyranose + CoA (R09842, EC 2.3.1.202). Catalysed by UDP-4-amino-4,6-dideoxy-N-acetyl-beta-L-altrosamine N-acetyltransferase: pseH (CJM1_1285), CJM1_1286.
Step 4: UDP-2,4-bis(acetamido)-2,4,6-trideoxy-beta-L-altropyranose => 2,4-Bis(acetamido)-2,4,6-trideoxy-beta-L-altropyranose. UDP-2,4-bis(acetamido)-2,4,6-trideoxy-beta-L-altropyranose + H2O <=> 2,4-Bis(acetamido)-2,4,6-trideoxy-beta-L-altropyranose + UDP (R09834, EC 3.6.1.57). Catalysed by UDP-2,4-diacetamido-2,4,6-trideoxy-beta-L-altropyranose hydrolase: pseG (CJM1_1284).
Step 5: 2,4-Bis(acetamido)-2,4,6-trideoxy-beta-L-altropyranose => Pseudaminic acid. 2,4-Bis(acetamido)-2,4,6-trideoxy-beta-L-altropyranose + Phosphoenolpyruvate + H2O <=> Pseudaminic acid + Orthophosphate (R09841, EC 2.5.1.97). Catalysed by pseudaminic acid synthase: pseI (CJM1_1290).
Step 6: Pseudaminic acid => CMP-pseudaminic acid. Pseudaminic acid + CTP <=> CMP-pseudaminic acid + Diphosphate (R09843, EC 2.7.7.81). Catalysed by pseudaminic acid cytidylyltransferase: neuA (CJM1_1283).

[ADP-LDmanHep biosynthesis, sedoheptulose-7P => ADP-LDmanHep (module M00064, complete in this genome)]
Step 1: Sedoheptulose 7-phosphate <=> D-glycero-beta-D-manno-Heptose 7-phosphate (R05645, EC 5.3.1.28). Catalysed by D-sedoheptulose 7-phosphate isomerase: gmhA (CJM1_1132).
Step 2: D-glycero-beta-D-manno-Heptose 7-phosphate => D-glycero-beta-D-manno-Heptose 1,7-bisphosphate. ATP + D-glycero-beta-D-manno-Heptose 7-phosphate <=> ADP + D-glycero-beta-D-manno-Heptose 1,7-bisphosphate (R05646, EC 2.7.1.167). Catalysed by D-beta-D-heptose 7-phosphate kinase / D-beta-D-heptose 1-phosphate adenosyltransferase: hldE (CJM1_1133).
Step 3: D-glycero-beta-D-manno-Heptose 1,7-bisphosphate => D-glycero-beta-D-manno-Heptose 1-phosphate. D-glycero-beta-D-manno-Heptose 1,7-bisphosphate + H2O <=> D-glycero-beta-D-manno-Heptose 1-phosphate + Orthophosphate (R05647, EC 3.1.3.82). Catalysed by D-glycero-D-manno-heptose 1,7-bisphosphate phosphatase: gmhB (CJM1_1135).
Step 4: D-glycero-beta-D-manno-Heptose 1-phosphate => ADP-D-glycero-beta-D-manno-heptose. ATP + D-glycero-beta-D-manno-Heptose 1-phosphate <=> Diphosphate + ADP-D-glycero-beta-D-manno-heptose (R05644, EC 2.7.7.70). Catalysed by D-beta-D-heptose 7-phosphate kinase / D-beta-D-heptose 1-phosphate adenosyltransferase: hldE.
Step 5: ADP-D-glycero-beta-D-manno-heptose <=> ADP-L-glycero-beta-D-manno-heptose (R05176, EC 5.1.3.20). Catalysed by ADP-L-glycero-D-manno-heptose 6-epimerase: waaD (CJM1_1134).

[CMP-KDO biosynthesis, ribulose-5P => CMP-KDO (module M00063, complete in this genome)]
Step 1: D-Ribulose 5-phosphate => D-Arabinose 5-phosphate. D-Arabinose 5-phosphate <=> D-Ribulose 5-phosphate (R01530, EC 5.3.1.13). Catalysed by arabinose-5-phosphate isomerase: kpsF (CJM1_1390).
Step 2: D-Arabinose 5-phosphate => 3-Deoxy-D-manno-octulosonate 8-phosphate. 3-Deoxy-D-manno-octulosonate 8-phosphate + Orthophosphate <=> Phosphoenolpyruvate + D-Arabinose 5-phosphate + H2O (R03254, EC 2.5.1.55). Catalysed by 2-dehydro-3-deoxyphosphooctonate aldolase (KDO 8-P synthase): kdsA (CJM1_0362).
Step 3: 3-Deoxy-D-manno-octulosonate 8-phosphate => 3-Deoxy-D-manno-octulosonate. 3-Deoxy-D-manno-octulosonate 8-phosphate + H2O <=> 3-Deoxy-D-manno-octulosonate + Orthophosphate (R03350, EC 3.1.3.45). Catalysed by 3-deoxy-D-manno-octulosonate 8-phosphate phosphatase (KDO 8-P phosphatase): CJM1_0622.
Step 4: 3-Deoxy-D-manno-octulosonate => CMP-3-deoxy-D-manno-octulosonate. CTP + 3-Deoxy-D-manno-octulosonate <=> Diphosphate + CMP-3-deoxy-D-manno-octulosonate (R03351, EC 2.7.7.38). Catalysed by 3-deoxy-manno-octulosonate cytidylyltransferase (CMP-KDO synthetase): kdsB (CJM1_0790).

[UDP-BacNAc4NAc biosynthesis, UDP-GlcNAc => UDP-BacNAc4NAc (module M01010, complete in this genome)]
Step 1: UDP-N-acetyl-alpha-D-glucosamine => UDP-2-acetamido-4-dehydro-2,6-dideoxyglucose. UDP-N-acetyl-alpha-D-glucosamine <=> UDP-2-acetamido-4-dehydro-2,6-dideoxyglucose + H2O (R10266, EC 4.2.1.135). Catalysed by UDP-N-acetylglucosamine 4,6-dehydratase: pglF (CJM1_1099).
Step 2: UDP-2-acetamido-4-dehydro-2,6-dideoxyglucose => UDP-2-acetamido-4-amino-2,4,6-trideoxy-alpha-D-glucose. UDP-2-acetamido-4-amino-2,4,6-trideoxy-alpha-D-glucose + 2-Oxoglutarate <=> UDP-2-acetamido-4-dehydro-2,6-dideoxyglucose + L-Glutamate (R04529, EC 2.6.1.34). Catalysed by UDP-N-acetylbacillosamine transaminase: pglE (CJM1_1100).
Step 3: UDP-2-acetamido-4-amino-2,4,6-trideoxy-alpha-D-glucose => UDP-N,N'-diacetylbacillosamine. UDP-2-acetamido-4-amino-2,4,6-trideoxy-alpha-D-glucose + Acetyl-CoA <=> UDP-N,N'-diacetylbacillosamine + CoA (R10099, EC 2.3.1.203). Catalysed by UDP-N-acetylbacillosamine N-acetyltransferase: pglD (CJM1_1101).

[UDP-Galf biosynthesis, UDP-Glc => UDP-Galf (module M01004, complete in this genome)]
Step 1: UDP-glucose <=> UDP-alpha-D-galactose (R00291, EC 5.1.3.2). Catalysed by UDP-glucose 4-epimerase: galE (CJM1_1109), exoB (CJM1_1384).
Step 2: UDP-alpha-D-galactose <=> UDP-alpha-D-galactofuranose (R00505, EC 5.4.99.9). Catalysed by UDP-galactopyranose mutase: glf (CJM1_1383).

[UDP-Glc biosynthesis, Glc => UDP-Glc (module M00549, partly present)]
Step 1: alpha-D-Glucose => alpha-D-Glucose 6-phosphate. Reaction R01786 or R02189. No gene is listed for this step.
Step 2: alpha-D-Glucose 6-phosphate => D-Glucose 1-phosphate. D-Glucose 1-phosphate <=> alpha-D-Glucose 6-phosphate (R00959, EC 5.4.2.2). Catalysed by phosphomannomutase / phosphoglucomutase: algC (CJM1_1364).
Step 3: D-Glucose 1-phosphate => UDP-glucose. UTP + D-Glucose 1-phosphate <=> Diphosphate + UDP-glucose (R00289, EC 2.7.7.9). Catalysed by UTP--glucose-1-phosphate uridylyltransferase: galU (CJM1_1477).

[dTDP-L-Rha biosynthesis, Glc-1P => dTDP-L-Rha (module M00793, partly present)]
Step 1: D-Glucose 1-phosphate => dTDP-glucose. dTTP + D-Glucose 1-phosphate <=> Diphosphate + dTDP-glucose (R02328, EC 2.7.7.24). Catalysed by glucose-1-phosphate thymidylyltransferase: rmlA1 (CJM1_1114).
Step 2: dTDP-glucose => dTDP-4-oxo-6-deoxy-D-glucose. dTDP-glucose <=> dTDP-4-oxo-6-deoxy-D-glucose + H2O (R06513, EC 4.2.1.46). Catalysed by dTDP-glucose 4,6-dehydratase: rmlB (CJM1_1115).
Step 3: dTDP-4-oxo-6-deoxy-D-glucose => dTDP-4-dehydro-beta-L-rhamnose. Reaction R06514. No gene is listed for this step.
Step 4: dTDP-4-dehydro-beta-L-rhamnose => dTDP-L-rhamnose. Reaction R02777. No gene is listed for this step.

[GDP-DDmanHep biosynthesis, sedoheptulose-7P => GDP-DDmanHep (module M01028, partly present)]
Step 1: Sedoheptulose 7-phosphate <=> D-glycero-alpha-D-manno-Heptose 7-phosphate (R09769, EC 5.3.1.28). Catalysed by D-sedoheptulose 7-phosphate isomerase: gmhA.
Step 2: D-glycero-alpha-D-manno-Heptose 7-phosphate => D-glycero-alpha-D-manno-Heptose 1,7-bisphosphate. Reaction R09770. No gene is listed for this step.
Step 3: D-glycero-alpha-D-manno-Heptose 1,7-bisphosphate => D-glycero-alpha-D-manno-Heptose 1-phosphate. D-glycero-alpha-D-manno-Heptose 1,7-bisphosphate + H2O <=> D-glycero-alpha-D-manno-Heptose 1-phosphate + Orthophosphate (R09771, EC 3.1.3.83). Catalysed by D-glycero-D-manno-heptose 1,7-bisphosphate phosphatase: gmhB.
Step 4: D-glycero-alpha-D-manno-Heptose 1-phosphate => GDP-D-glycero-alpha-D-manno-heptose. Reaction R09772. No gene is listed for this step.

[UDP-Xyl/L-Ara biosynthesis, UDP-Glc => UDP-Xyl => UDP-L-Ala (module M00997, partly present)]
Step 1: UDP-glucose => UDP-glucuronate. UDP-glucose + H2O + 2 NAD+ <=> UDP-glucuronate + 2 NADH + 2 H+ (R00286, EC 1.1.1.22). Catalysed by UDPglucose 6-dehydrogenase: CJM1_1377, udg (CJM1_1385).
Step 2: UDP-glucuronate => UDP-D-xylose. UDP-glucuronate <=> UDP-D-xylose + CO2 (R01384, EC 4.1.1.35). Catalysed by UDP-glucuronate decarboxylase: CJM1_1378, uxs1 (CJM1_1386).
Step 3: UDP-D-xylose <=> UDP-L-arabinose. Reaction R01473. No gene is listed for this step.

[Further reactions]
  D-Glucose 1-phosphate => CDP-glucose. CTP + D-Glucose 1-phosphate <=> Diphosphate + CDP-glucose (R00956, EC 2.7.7.33). Catalysed by glucose-1-phosphate cytidylyltransferase: rfbF (CJM1_1380).
  CDP-4-dehydro-6-deoxy-D-glucose => CDP-4-dehydro-3,6-dideoxy-D-glucose. CDP-4-dehydro-3,6-dideoxy-D-glucose + NAD+ + H2O <=> CDP-4-dehydro-6-deoxy-D-glucose + NADH + H+ (R03391, EC 1.17.1.1). Catalysed by CDP-4-dehydro-6-deoxyglucose reductase, E1: rfbH (CJM1_1379).
  CDP-4-dehydro-6-deoxy-D-glucose => CDP-4-dehydro-3,6-dideoxy-D-glucose. CDP-4-dehydro-3,6-dideoxy-D-glucose + NADP+ + H2O <=> CDP-4-dehydro-6-deoxy-D-glucose + NADPH + H+ (R03392, EC 1.17.1.1). Catalysed by CDP-4-dehydro-6-deoxyglucose reductase, E1: rfbH.
  UDP-2-acetamido-2-deoxy-alpha-D-ribo-hex-3-uluronate => UDP-2-acetamido-3-amino-2,3-dideoxy-alpha-D-glucuronate. UDP-2-acetamido-2-deoxy-alpha-D-ribo-hex-3-uluronate + L-Glutamate <=> UDP-2-acetamido-3-amino-2,3-dideoxy-alpha-D-glucuronate + 2-Oxoglutarate (R10141, EC 2.6.1.98). Catalysed by UDP-2-acetamido-2-deoxy-ribo-hexuluronate aminotransferase: degT (CJM1_0483).
  D-Mannose 6-phosphate <=> D-Mannose 1-phosphate (R01818, EC 5.4.2.8). Catalysed by phosphomannomutase / phosphoglucomutase: algC.
  alpha-D-Glucose 6-phosphate <=> D-Fructose 6-phosphate (R13199, EC 5.3.1.9). Catalysed by glucose-6-phosphate isomerase: pgi (CJM1_1476).
  UDP-L-arabinose <=> UDP-L-arabinofuranose (R09009, EC 5.4.99.9). Catalysed by UDP-galactopyranose mutase: glf.

[Modules complete in this genome]
  CMP-KDO biosynthesis, ribulose-5P => CMP-KDO (M00063)
  ADP-LDmanHep biosynthesis, sedoheptulose-7P => ADP-LDmanHep (M00064)
  UDP-GlcNAc biosynthesis, prokaryotes, Fru-6P => UDP-GlcNAc (M00909)
  UDP-MurNAc biosynthesis, Fru-6P => UDP-MurNAc (M00995)
  CMP-Pse5Ac7Ac biosynthesis, UDP-GlcNAc => CMP-Pse5Ac7Ac (M01007)
  UDP-BacNAc4NAc biosynthesis, UDP-GlcNAc => UDP-BacNAc4NAc (M01010)
  UDP-Galf biosynthesis, UDP-Glc => UDP-Galf (M01004)
